Pathway: Biosynthesis of nucleotide sugars - Streptococcus pneumoniae A026 (serotype 19F)
KEGG pathway spnn01250
Organism: Streptococcus pneumoniae A026 (serotype 19F) (Prokaryotes > Bacteria > Bacilli > Streptococcus)
Derived from the reference map by orthology, which does not show that the pathway is active here.
Class: Pathway map

[UDP-MurNAc biosynthesis, Fru-6P => UDP-MurNAc (module M00995, complete in this genome)]
1) D-Fructose 6-phosphate => D-Glucosamine 6-phosphate. L-Glutamine + D-Fructose 6-phosphate <=> L-Glutamate + D-Glucosamine 6-phosphate (R00768, EC 2.6.1.16). Catalysed by glutamine---fructose-6-phosphate transaminase (isomerizing): T308_01300.
2) D-Glucosamine 6-phosphate => alpha-D-Glucosamine 1-phosphate. alpha-D-Glucosamine 1-phosphate <=> D-Glucosamine 6-phosphate (R02060, EC 5.4.2.10). Catalysed by phosphoglucosamine mutase: glmM (T308_07105).
3) alpha-D-Glucosamine 1-phosphate => N-Acetyl-alpha-D-glucosamine 1-phosphate. Acetyl-CoA + alpha-D-Glucosamine 1-phosphate <=> CoA + N-Acetyl-alpha-D-glucosamine 1-phosphate (R05332, EC 2.3.1.157). Catalysed by bifunctional UDP-N-acetylglucosamine pyrophosphorylase / glucosamine-1-phosphate N-acetyltransferase: glmU (T308_05675).
4) N-Acetyl-alpha-D-glucosamine 1-phosphate => UDP-N-acetyl-alpha-D-glucosamine. UTP + N-Acetyl-alpha-D-glucosamine 1-phosphate <=> Diphosphate + UDP-N-acetyl-alpha-D-glucosamine (R00416, EC 2.7.7.23). Catalysed by bifunctional UDP-N-acetylglucosamine pyrophosphorylase / glucosamine-1-phosphate N-acetyltransferase: glmU.
5) UDP-N-acetyl-alpha-D-glucosamine => UDP-N-acetyl-3-(1-carboxyvinyl)-D-glucosamine. Phosphoenolpyruvate + UDP-N-acetyl-alpha-D-glucosamine <=> UDP-N-acetyl-3-(1-carboxyvinyl)-D-glucosamine + Orthophosphate (R00660, EC 2.5.1.7). Catalysed by UDP-N-acetylglucosamine 1-carboxyvinyltransferase: T308_05245, T308_09235.
6) UDP-N-acetyl-3-(1-carboxyvinyl)-D-glucosamine => UDP-N-acetylmuramate. UDP-N-acetylmuramate + NAD+ <=> UDP-N-acetyl-3-(1-carboxyvinyl)-D-glucosamine + NADH + H+ (R03191, EC 1.3.1.98). Catalysed by UDP-N-acetylmuramate dehydrogenase: murB (T308_04080). Alternatively: UDP-N-acetylmuramate + NADP+ <=> UDP-N-acetyl-3-(1-carboxyvinyl)-D-glucosamine + NADPH + H+ (R03192, EC 1.3.1.98). Catalysed by UDP-N-acetylmuramate dehydrogenase: murB.

[dTDP-L-Rha biosynthesis, Glc-1P => dTDP-L-Rha (module M00793, complete in this genome)]
1) D-Glucose 1-phosphate => dTDP-glucose. dTTP + D-Glucose 1-phosphate <=> Diphosphate + dTDP-glucose (R02328, EC 2.7.7.24). Catalysed by glucose-1-phosphate thymidylyltransferase: T308_01790.
2) dTDP-glucose => dTDP-4-oxo-6-deoxy-D-glucose. dTDP-glucose <=> dTDP-4-oxo-6-deoxy-D-glucose + H2O (R06513, EC 4.2.1.46). Catalysed by dTDP-glucose 4,6-dehydratase: T308_01800.
3) dTDP-4-oxo-6-deoxy-D-glucose <=> dTDP-4-dehydro-beta-L-rhamnose (R06514, EC 5.1.3.13). Catalysed by dTDP-4-dehydrorhamnose 3,5-epimerase: T308_01795.
4) dTDP-4-dehydro-beta-L-rhamnose => dTDP-L-rhamnose. dTDP-L-rhamnose + NADP+ <=> dTDP-4-dehydro-beta-L-rhamnose + NADPH + H+ (R02777, EC 1.1.1.133). Catalysed by dTDP-4-dehydrorhamnose reductase: T308_01805.

[UDP-Glc biosynthesis, Glc => UDP-Glc (module M00549, complete in this genome)]
1) alpha-D-Glucose => alpha-D-Glucose 6-phosphate. ATP + alpha-D-Glucose <=> ADP + alpha-D-Glucose 6-phosphate (R01786, EC 2.7.1.2). Catalysed by glucokinase: T308_03155.
2) alpha-D-Glucose 6-phosphate => D-Glucose 1-phosphate. D-Glucose 1-phosphate <=> alpha-D-Glucose 6-phosphate (R00959, EC 5.4.2.2). Catalysed by phosphoglucomutase: T308_06785.
3) D-Glucose 1-phosphate => UDP-glucose. UTP + D-Glucose 1-phosphate <=> Diphosphate + UDP-glucose (R00289, EC 2.7.7.9). Catalysed by UTP--glucose-1-phosphate uridylyltransferase: T308_10005.

[UDP-Gal biosynthesis, Gal => UDP-Gal (module M00554, complete in this genome)]
1) alpha-D-Galactose => alpha-D-Galactose 1-phosphate. ATP + alpha-D-Galactose <=> ADP + alpha-D-Galactose 1-phosphate (R01092, EC 2.7.1.6). Catalysed by galactokinase: T308_08400.
2) alpha-D-Galactose 1-phosphate => UDP-alpha-D-galactose. UDP-glucose + alpha-D-Galactose 1-phosphate <=> D-Glucose 1-phosphate + UDP-alpha-D-galactose (R00955, EC 2.7.7.12). Catalysed by UDPglucose--hexose-1-phosphate uridylyltransferase: T308_08300, T308_08395.

[UDP-D-FucNAc4N biosynthesis, UDP-GlcNAc => UDP-D-FucNAc4N (module M01037, complete in this genome)]
1) UDP-N-acetyl-alpha-D-glucosamine => UDP-2-acetamido-4-dehydro-2,6-dideoxyglucose. UDP-N-acetyl-alpha-D-glucosamine <=> UDP-2-acetamido-4-dehydro-2,6-dideoxyglucose + H2O (R10266, EC 4.2.1.135). Catalysed by UDP-N-acetylglucosamine 4,6-dehydratase: T308_00425.
2) UDP-2-acetamido-4-dehydro-2,6-dideoxyglucose => UDP-2-acetamido-4-amino-2,4,6-trideoxy-D-galactose. UDP-2-acetamido-4-dehydro-2,6-dideoxyglucose + L-Glutamate <=> UDP-2-acetamido-4-amino-2,4,6-trideoxy-D-galactose + 2-Oxoglutarate (R13442, EC 2.6.1.-). Catalysed by UDP-4-amino-4,6-dideoxy-N-acetyl-beta-L-altrosamine / UDP-2-acetamido-4-dehydro-2,6-dideoxyglucose transaminase: T308_08320.

[Further reactions]
D-Fructose 6-phosphate <=> D-Mannose 6-phosphate. D-Mannose 6-phosphate <=> D-Fructose 6-phosphate (R00772, EC 5.3.1.8). Catalysed by mannose-6-phosphate isomerase: T308_03440.
UDP-N-acetyl-alpha-D-glucosamine <=> UDP-N-acetyl-D-mannosamine (R00420, EC 5.1.3.14). Catalysed by UDP-N-acetylglucosamine 2-epimerase (non-hydrolysing): T308_01785.
UDP-glucose <=> UDP-alpha-D-galactose (R00291, EC 5.1.3.2). Catalysed by UDP-glucose 4-epimerase: T308_07310, T308_08295, T308_08465.
D-Glucose 1-phosphate => ADP-glucose. ATP + D-Glucose 1-phosphate <=> Diphosphate + ADP-glucose (R00948, EC 2.7.7.27). Catalysed by glucose-1-phosphate adenylyltransferase: glgC (T308_05440), T308_05445.
alpha-D-Glucose 6-phosphate <=> D-Fructose 6-phosphate (R13199, EC 5.3.1.9). Catalysed by glucose-6-phosphate isomerase: pgi (T308_09895).
D-Fructose => D-Fructose 6-phosphate. ATP + D-Fructose <=> ADP + D-Fructose 6-phosphate (R00760, EC 2.7.1.4). Catalysed by fructokinase: T308_07860.

[Modules complete in this genome]
UDP-Glc biosynthesis, Glc => UDP-Glc (M00549)
UDP-Gal biosynthesis, Gal => UDP-Gal (M00554)
dTDP-L-Rha biosynthesis, Glc-1P => dTDP-L-Rha (M00793)
UDP-GlcNAc biosynthesis, prokaryotes, Fru-6P => UDP-GlcNAc (M00909)
UDP-MurNAc biosynthesis, Fru-6P => UDP-MurNAc (M00995)
UDP-D-FucNAc4N biosynthesis, UDP-GlcNAc => UDP-D-FucNAc4N (M01037)
